GCA_006742065.1 (dienerlab/2026_strain_course): fluoroacetate and fluorothreonine biosynthesis
Organism: an organism or community that the file does not name
12 reactions and 6 genes.

- Phosphate + Adenosine ⇌ Adenine + Ribose 1-phosphate in the cytosol. Adenosine:phosphate alpha-D-ribosyltransferase (EC 2.4.2.1), encoded by AP019716_1_2492 or AP019716_1_799 or AP019716_1_907 or AP019716_1_914. KEGG R01561; MetaNetX MNXR103343.
- Phosphate + Deoxyadenosine ⇌ Adenine + deoxyribose-1-phosphate in the cytosol. Deoxyadenosine:orthophosphate ribosyltransferase (EC 2.4.2.1), encoded by AP019716_1_2492 or AP019716_1_799 or AP019716_1_907 or AP019716_1_914. KEGG R02557; MetaNetX MNXR103344.
- Phosphate + Deoxyguanosine ⇌ Guanine + deoxyribose-1-phosphate in the cytosol. Deoxyguanosine:orthophosphate ribosyltransferase (EC 2.4.2.2, 2.4.2.4), encoded by AP019716_1_2492 or AP019716_1_758 or AP019716_1_799 or AP019716_1_907 or AP019716_1_914. KEGG R01969; MetaNetX MNXR103346.
- Phosphate + Guanosine ⇌ Ribose 1-phosphate + Guanine in the cytosol. guanosine:phosphate alpha-D-ribosyltransferase (EC 2.4.2.1), encoded by AP019716_1_2492 or AP019716_1_799 or AP019716_1_907 or AP019716_1_914. KEGG R02147; MetaNetX MNXR103345.
- Phosphate + Inosine ⇌ Ribose 1-phosphate + HYXN in the cytosol. inosine:phosphate alpha-D-ribosyltransferase (EC 2.4.2.1), encoded by AP019716_1_2492 or AP019716_1_799 or AP019716_1_907 or AP019716_1_914. KEGG R01863; MetaNetX MNXR103347.
- Phosphate + Deoxyinosine ⇌ HYXN + deoxyribose-1-phosphate in the cytosol. Deoxyinosine:orthophosphate ribosyltransferase (EC 2.4.2.2, 2.4.2.4), encoded by AP019716_1_2492 or AP019716_1_758 or AP019716_1_799 or AP019716_1_907 or AP019716_1_914. KEGG R02748; MetaNetX MNXR103348.
- Phosphate + Deoxyuridine ⇌ Uracil + deoxyribose-1-phosphate in the cytosol. deoxyuridine:orthophosphate 2-deoxy-D-ribosyltransferase (EC 2.4.2.2, 2.4.2.4), encoded by AP019716_1_2492 or AP019716_1_758 or AP019716_1_799 or AP019716_1_907 or AP019716_1_914. KEGG R02484; MetaNetX MNXR97818.
- Phosphate + Nebularine ⇌ Ribose 1-phosphate + Purine in the cytosol. purine-nucleoside:phosphate ribosyltransferase (EC 2.4.2.1), encoded by AP019716_1_2492 or AP019716_1_799 or AP019716_1_907 or AP019716_1_914. KEGG R08368; MetaNetX MNXR103350.
- Phosphate + N-Ribosylnicotinamide → H+ + Ribose 1-phosphate + Nicotinamide in the cytosol. N-Ribosylnicotinamide:orthophosphate ribosyltransferase (EC 2.4.2.1), encoded by AP019716_1_2492 or AP019716_1_799 or AP019716_1_907 or AP019716_1_914. KEGG R02294; MetaNetX MNXR103048.
- Phosphate + Nicotinate D-ribonucleoside → H+ + Ribose 1-phosphate + Niacin in the cytosol. Nicotinate D-ribonucleoside:orthophosphate ribosyltransferase (EC 2.4.2.1), encoded by AP019716_1_2492 or AP019716_1_799 or AP019716_1_907 or AP019716_1_914. KEGG R02295; MetaNetX MNXR102011.
- Phosphate + Xanthosine → Ribose 1-phosphate + XAN in the cytosol. Xanthosine:orthophosphate ribosyltransferase (EC 2.4.2.1), encoded by AP019716_1_2492 or AP019716_1_799 or AP019716_1_907 or AP019716_1_914. KEGG R02297; MetaNetX MNXR103349.
- H2O + NAD + Fluoroacetaldehyde ⇌ 2 H+ + NADH + HFA in the cytosol. fluoroacetaldehyde:NAD+ oxidoreductase (EC 1.2.1.69), encoded by AP019716_1_2358. KEGG R07156; MetaNetX MNXR110855.

Genes: AP019716_1_2492, AP019716_1_799, AP019716_1_907, AP019716_1_914, AP019716_1_758, AP019716_1_2358